Alanine and Aspartate Metabolism in Bacteroides xylanisolvens SD CC 2a
Subsystem of Bacteroides ovatus SD CC 2a (cgj-tang/MAMBO_MCMC_run), a genome-scale metabolic model of Bacteroides xylanisolvens SD CC 2a. It holds 10 reactions and 20 genes.
The model file names no subsystems; reactions are grouped by the subsystem or pathway that their identifiers have in BiGG, VMH, KEGG or MetaCyc, so a group may be only a fragment of its pathway.

- L-alanine + Water + Nicotinamide adenine dinucleotide ⇌ proton + Nicotinamide adenine dinucleotide - reduced + Ammonium + pyruvate in the cytosol. Alanine dehydrogenase (EC 1.4.1.1), encoded by 0000000.0.peg.3286.
- L-alanine ⇌ D-alanine in the cytosol. alanine racemase (EC 5.1.1.1), encoded by 702444.3.peg.2670.
- 2 D-alanine + ATP → ADP + D-Alanyl-D-alanine + proton + hydrogenphosphate in the cytosol. D-alanine--D-alanine ligase (EC 6.3.2.4), encoded by 0000000.0.peg.468.
- L-aspartate(1-) + ATP + L-citrulline ⇌ AMP + N(omega)-(L-Arginino)succinate + proton + Diphosphate in the cytosol. argininosuccinate synthase, reversible (EC 6.3.4.5), encoded by 702444.3.peg.1410.
- L-aspartate(1-) + ATP + L-glutamine + Water → AMP + L-asparagine + L-glutamate(1-) + proton + Diphosphate in the cytosol. asparagine synthase (glutamine-hydrolysing) (EC 6.3.5.4), encoded by 702444.3.peg.3374.
- L-asparagine + Water → L-aspartate(1-) + Ammonium in the cytosol. L-Asparagine amidohydrolase Alanine and aspartate metabolism / Cyanoamino acid metabolism / Nitrogen metabolism EC:3.5.1.1 EC:3.5.1.38, encoded by 702444.3.peg.2896 or 702444.3.peg.4194 or 702444.3.peg.942.
- L-aspartate(1-) + ATP + Ammonium → AMP + L-asparagine + proton + Diphosphate in the cytosol. asparagine synthetase (EC 6.3.1.1), encoded by 702444.3.peg.1043.
- L-aspartate(1-) + Water + O2 → Hydrogen peroxide + Ammonium + Oxaloacetate in the cytosol. L-aspartate oxidase (EC 1.4.3.16), encoded by 0000000.0.peg.336.
- 2-Oxoglutarate + L-aspartate(1-) ⇌ L-glutamate(1-) + Oxaloacetate in the cytosol. aspartate transaminase (EC 2.6.1.1), encoded by 702444.3.peg.2225 or 702444.3.peg.2241 or 702444.3.peg.2464 or 702444.3.peg.2870 or 702444.3.peg.3115 or 702444.3.peg.476.
- L-aspartate(1-) → Fumarate + Ammonium in the cytosol. L-aspartase (EC 4.3.1.1), encoded by 702444.3.peg.1254 or 702444.3.peg.1918 or 702444.3.peg.2895 or 702444.3.peg.944.